# Carbon fixation in photosynthetic organisms - Chlamydia trachomatis A/363
KEGG pathway ctrq00710
Organism: Chlamydia trachomatis A/363 (Prokaryotes > Bacteria > Chlamydiota > Chlamydia)
The steps and any description are KEGG's general ones. This genome's genes are matched to them by orthology.
Class: Metabolism > Energy metabolism

Reductive pentose phosphate cycle (Calvin cycle) (module M00165, partly present):
1) CO2 + D-Ribulose 1,5-bisphosphate => 3-Phospho-D-glycerate. Reaction R00024. No gene is listed for this step.
2) 3-Phospho-D-glycerate => 3-Phospho-D-glyceroyl phosphate. ATP + 3-Phospho-D-glycerate <=> ADP + 3-Phospho-D-glyceroyl phosphate (R01512, EC 2.7.2.3). Catalysed by phosphoglycerate kinase: A363_00746.
3) 3-Phospho-D-glyceroyl phosphate => D-Glyceraldehyde 3-phosphate. D-Glyceraldehyde 3-phosphate + Orthophosphate + NAD+ <=> 3-Phospho-D-glyceroyl phosphate + NADH + H+ (R01061, EC 1.2.1.12). Catalysed by glyceraldehyde 3-phosphate dehydrogenase (phosphorylating): A363_00546.
4) D-Glyceraldehyde 3-phosphate <=> Glycerone phosphate (R01015, EC 5.3.1.1). Catalysed by triosephosphate isomerase (TIM): A363_00349.
5) D-Glyceraldehyde 3-phosphate + Glycerone phosphate => D-Fructose 1,6-bisphosphate. D-Fructose 1,6-bisphosphate <=> Glycerone phosphate + D-Glyceraldehyde 3-phosphate (R01068, EC 4.1.2.13). Catalysed by fructose-bisphosphate aldolase, class I: A363_00230.
6) D-Fructose 1,6-bisphosphate => D-Fructose 6-phosphate. Reaction R00762. No gene is listed for this step.
7) D-Fructose 6-phosphate + D-Glyceraldehyde 3-phosphate <=> D-Erythrose 4-phosphate + D-Xylulose 5-phosphate (R01067, EC 2.2.1.1). Catalysed by transketolase: A363_00811.
8) D-Erythrose 4-phosphate + Glycerone phosphate => Sedoheptulose 1,7-bisphosphate. Sedoheptulose 1,7-bisphosphate <=> Glycerone phosphate + D-Erythrose 4-phosphate (R01829, EC 4.1.2.13). Catalysed by fructose-bisphosphate aldolase, class I: A363_00230.
9) From the product of step 7: D-Erythrose 4-phosphate + D-Fructose 6-phosphate => Sedoheptulose 7-phosphate + D-Glyceraldehyde 3-phosphate. Sedoheptulose 7-phosphate + D-Glyceraldehyde 3-phosphate <=> D-Erythrose 4-phosphate + D-Fructose 6-phosphate (R08575, EC 2.2.1.2). Catalysed by transaldolase: A363_00330.
10) From the product of step 8: Sedoheptulose 1,7-bisphosphate => Sedoheptulose 7-phosphate. Reaction R01845. No gene is listed for this step.
11) Sedoheptulose 7-phosphate + D-Glyceraldehyde 3-phosphate <=> D-Ribose 5-phosphate + D-Xylulose 5-phosphate (R01641, EC 2.2.1.1). Catalysed by transketolase: A363_00811.
12) D-Ribose 5-phosphate <=> D-Ribulose 5-phosphate (R01056, EC 5.3.1.6). Catalysed by ribose 5-phosphate isomerase A: A363_00228.
13) From the product of step 11: D-Xylulose 5-phosphate => D-Ribulose 5-phosphate. D-Ribulose 5-phosphate <=> D-Xylulose 5-phosphate (R01529, EC 5.1.3.1). Catalysed by ribulose-phosphate 3-epimerase: A363_00125.
14) D-Ribulose 5-phosphate => D-Ribulose 1,5-bisphosphate. Reaction R01523. No gene is listed for this step.

Further reactions:
Oxaloacetate => (S)-Malate. (S)-Malate + NAD+ <=> Oxaloacetate + NADH + H+ (R00342, EC 1.1.1.37). Catalysed by malate dehydrogenase: A363_00403.
